2872_or_mb1_mdr_rdr_dp_mb2_lib_bz_fix (JorgeAEP/JorgeEspejel_MasterThesis): Cell Envelope Biosynthesis
Organism: an organism or community that the file does not name
48 reactions and 28 genes.
The model file names no subsystems; reactions are grouped by the subsystem or pathway that their identifiers have in BiGG, VMH, KEGG or MetaCyc, so a group may be only a fragment of its pathway.

1. D-alanine-D-alanine ligase (reversible), EC 6.3.2.4
   2 D-Alanine + ATP <=> ADP + D-Alanyl-D-alanine + H+ + Phosphate  (cytosol)
   Genes: JOKHFD_00309

2. UDP-N-acetylmuramoyl-L-alanyl-D-glutamyl-meso-2,6-diaminopimeloyl-D-alanyl-D-alanine synthetase, EC 6.3.2.10
   D-Alanyl-D-alanine + ATP + UDP-N-acetylmuramoyl-L-alanyl-D-gamma-glutamyl-meso-2,6-diaminopimelate => ADP + H+ + Phosphate + UDP-N-acetylmuramoyl-L-alanyl-D-glutamyl-meso-2,6-diaminopimeloyl-D-alanyl-D-alanine  (cytosol)
   Genes: JOKHFD_00061

3. Phospho-N-acetylmuramoyl-pentapeptide-transferase (meso-2,6-diaminopimelate), EC 2.7.8.13
   Undecaprenyl phosphate + UDP-N-acetylmuramoyl-L-alanyl-D-glutamyl-meso-2,6-diaminopimeloyl-D-alanyl-D-alanine => Undecaprenyl-diphospho-N-acetylmuramoyl-L-alanyl-D-glutamyl-meso-2,6-diaminopimeloyl-D-alanyl-D-alanine + UMP  (cytosol)
   Genes: JOKHFD_00060

4. UDP-N-acetylglucosamine-N-acetylmuramyl-(pentapeptide)pyrophosphoryl-undecaprenol N-acetylglucosamine transferase, EC 2.4.1.227
   UDP-N-acetyl-D-glucosamine + Undecaprenyl-diphospho-N-acetylmuramoyl-L-alanyl-D-glutamyl-meso-2,6-diaminopimeloyl-D-alanyl-D-alanine => H+ + Undecaprenyl-diphospho-N-acetylmuramoyl-(N-acetylglucosamine)-L-ala-D-glu-meso-2,6-diaminopimeloyl-D-ala-D-ala + UDP  (cytosol)
   Genes: JOKHFD_00057

5. Fatty-acid-CoA ligase (decanoate transport via vectoral Co-A coupling)
   ATP [cytosol] + CoA [cytosol] + Decanoate (n-C10:0) [periplasm] + H+ [periplasm] => AMP [cytosol] + Decanoyl-CoA (n-C10:0CoA) [cytosol] + H+ [cytosol] + Diphosphate [cytosol]
   Genes: JOKHFD_00646 or JOKHFD_01999

6. Fatty-acid-CoA thioesterase (decanoate), EC 3.1.2.2
   Decanoyl-CoA (n-C10:0CoA) + H2O => CoA + Decanoate (n-C10:0) + H+  (cytosol)
   Genes: JOKHFD_04257

7. Fatty-acid-CoA ligase (dodecanoate transport via vectoral Co-A coupling)
   ATP [cytosol] + CoA [cytosol] + Dodecanoate (n-C12:0) [periplasm] + H+ [periplasm] => AMP [cytosol] + Dodecanoyl-CoA (n-C12:0CoA) [cytosol] + H+ [cytosol] + Diphosphate [cytosol]
   Genes: JOKHFD_00646 or JOKHFD_01999

8. Fatty-acid-CoA thioesterase (dodecanoate), EC 3.1.2.2
   Dodecanoyl-CoA (n-C12:0CoA) + H2O => CoA + Dodecanoate (n-C12:0) + H+  (cytosol)
   Genes: JOKHFD_04257

9. Acyl-[acyl-carrier-protein] synthetase  (n-C12:0), EC 6.2.1.
   Acyl carrier protein + ATP + Dodecanoate (n-C12:0) => AMP + Dodecanoyl-ACP (n-C12:0ACP) + Diphosphate  (cytosol)
   Genes: JOKHFD_00830

10. Fatty-acid-CoA ligase (tetradecanoate transport via vectoral Co-A coupling)
   ATP [cytosol] + CoA [cytosol] + H+ [periplasm] + Tetradecanoate (n-C14:0) [periplasm] => AMP [cytosol] + H+ [cytosol] + Diphosphate [cytosol] + Tetradecanoyl-CoA (n-C14:0CoA) [cytosol]
   Genes: JOKHFD_00646 or JOKHFD_01999

11. Fatty-acid-CoA thioesterase (tetradecanoate), EC 3.1.2.2
   H2O + Tetradecanoyl-CoA (n-C14:0CoA) => CoA + H+ + Tetradecanoate (n-C14:0)  (cytosol)
   Genes: JOKHFD_04257

12. Acyl-[acyl-carrier-protein] synthetase (n-C14:0), EC 6.2.1.20
   Acyl carrier protein + ATP + Tetradecanoate (n-C14:0) => AMP + Myristoyl-ACP (n-C14:0ACP) + Diphosphate  (cytosol)
   Genes: JOKHFD_00830

13. Fatty-acid-CoA ligase (tetradecenoate transport via vectoral Co-A coupling)
   ATP [cytosol] + CoA [cytosol] + H+ [periplasm] + Tetradecenoate (n-C14:1) [periplasm] => AMP [cytosol] + H+ [cytosol] + Diphosphate [cytosol] + Tetradecenoyl-CoA (n-C14:1CoA) [cytosol]
   Genes: JOKHFD_00646 or JOKHFD_01999

14. Fatty-acid-CoA thioesterase (tetradecenoate)
   H2O + Tetradecenoyl-CoA (n-C14:1CoA) => CoA + H+ + Tetradecenoate (n-C14:1)  (cytosol)
   Genes: JOKHFD_04257

15. Acyl-[acyl-carrier-protein] synthetase  (n-C14:1), EC 6.2.1.20
   Acyl carrier protein + ATP + Tetradecenoate (n-C14:1) => AMP + Diphosphate + Cis-tetradec-7-enoyl-[acyl-carrier protein] (n-C14:1)  (cytosol)
   Genes: JOKHFD_00830

16. Fatty-acid-CoA ligase (hexadecanoate transport via vectoral Co-A coupling)
   ATP [cytosol] + CoA [cytosol] + H+ [periplasm] + Hexadecanoate (n-C16:0) [periplasm] => AMP [cytosol] + H+ [cytosol] + Palmitoyl-CoA (n-C16:0CoA) [cytosol] + Diphosphate [cytosol]
   Genes: JOKHFD_00646 or JOKHFD_01999

17. Fatty-acid-CoA thioesterase (hexadecanoate), EC 3.1.2.2, 3.1.2.22
   H2O + Palmitoyl-CoA (n-C16:0CoA) => CoA + H+ + Hexadecanoate (n-C16:0)  (cytosol)
   Genes: JOKHFD_04257

18. Acyl-[acyl-carrier-protein] synthetase  (n-C16:0), EC 6.2.1.20
   Acyl carrier protein + ATP + Hexadecanoate (n-C16:0) => AMP + Palmitoyl-ACP (n-C16:0ACP) + Diphosphate  (cytosol)
   Genes: JOKHFD_00830

19. Fatty-acid-CoA ligase (hexadecenoate transport via vectoral Co-A coupling)
   ATP [cytosol] + CoA [cytosol] + H+ [periplasm] + Hexadecenoate (n-C16:1) [periplasm] => AMP [cytosol] + H+ [cytosol] + Hexadecenoyl-CoA (n-C16:1CoA) [cytosol] + Diphosphate [cytosol]
   Genes: JOKHFD_00646 or JOKHFD_01999

20. Fatty-acid-CoA thioesterase (hexadecenoate)
   H2O + Hexadecenoyl-CoA (n-C16:1CoA) => CoA + H+ + Hexadecenoate (n-C16:1)  (cytosol)
   Genes: JOKHFD_04257

21. Acyl-[acyl-carrier-protein] synthetase  (n-C16:1)
   Acyl carrier protein + ATP + Hexadecenoate (n-C16:1) => AMP + Cis-hexadec-9-enoyl-[acyl-carrier protein] (n-C16:1) + Diphosphate  (cytosol)
   Genes: JOKHFD_00830

22. Fatty-acid-CoA ligase (octadecanoate transport via vectoral Co-A coupling)
   ATP [cytosol] + CoA [cytosol] + H+ [periplasm] + Octadecanoate (n-C18:0) [periplasm] => AMP [cytosol] + H+ [cytosol] + Diphosphate [cytosol] + Stearoyl-CoA (n-C18:0CoA) [cytosol]
   Genes: JOKHFD_00646 or JOKHFD_01999

23. Fatty-acid-CoA thioesterase (octadecanoate), EC 3.1.2.2
   H2O + Stearoyl-CoA (n-C18:0CoA) => CoA + H+ + Octadecanoate (n-C18:0)  (cytosol)
   Genes: JOKHFD_04257

24. Acyl-[acyl-carrier-protein] synthetase  (n-C18:0), EC 6.2.1.20
   Acyl carrier protein + ATP + Octadecanoate (n-C18:0) => AMP + Octadecanoyl-ACP (n-C18:0ACP) + Diphosphate  (cytosol)
   Genes: JOKHFD_00830

25. Fatty-acid-CoA ligase (octadecenoate transport via vectoral Co-A coupling)
   ATP [cytosol] + CoA [cytosol] + H+ [periplasm] + Octadecenoate (n-C18:1) [periplasm] => AMP [cytosol] + H+ [cytosol] + Octadecenoyl-CoA (n-C18:1CoA) [cytosol] + Diphosphate [cytosol]
   Genes: JOKHFD_00646 or JOKHFD_01999

26. Fatty-acid-CoA thioesterase (octadecenoate)
   H2O + Octadecenoyl-CoA (n-C18:1CoA) => CoA + H+ + Octadecenoate (n-C18:1)  (cytosol)
   Genes: JOKHFD_04257

27. Acyl-[acyl-carrier-protein] synthetase  (n-C18:1)
   Acyl carrier protein + ATP + Octadecenoate (n-C18:1) => AMP + Cis-octadec-11-enoyl-[acyl-carrier protein] (n-C18:1) + Diphosphate  (cytosol)
   Genes: JOKHFD_00830

28. Fatty-acid-CoA ligase (hexanoate transport via vectoral Co-A coupling)
   ATP [cytosol] + CoA [cytosol] + H+ [periplasm] + Hexanoate (n-C6:0) [periplasm] => AMP [cytosol] + H+ [cytosol] + Hexanoyl-CoA (n-C6:0CoA) [cytosol] + Diphosphate [cytosol]
   Genes: JOKHFD_00646 or JOKHFD_01999

29. Fatty-acid-CoA thioesterase (hexanoate)
   H2O + Hexanoyl-CoA (n-C6:0CoA) => CoA + H+ + Hexanoate (n-C6:0)  (cytosol)
   Genes: JOKHFD_04257

30. Fatty-acid-CoA ligase (octanoate transport via vectoral Co-A coupling)
   ATP [cytosol] + CoA [cytosol] + H+ [periplasm] + Octanoate (n-C8:0) [periplasm] => AMP [cytosol] + H+ [cytosol] + Octanoyl-CoA (n-C8:0CoA) [cytosol] + Diphosphate [cytosol]
   Genes: JOKHFD_00646 or JOKHFD_01999

31. Fatty-acid-CoA thioesterase (octanoate)
   H2O + Octanoyl-CoA (n-C8:0CoA) => CoA + H+ + Octanoate (n-C8:0)  (cytosol)
   Genes: JOKHFD_04257

32. Glucosamine-1-phosphate N-acetyltransferase, EC 2.3.1.157, 2.3.1.4
   Acetyl-CoA + D-Glucosamine 1-phosphate => N-Acetyl-D-glucosamine 1-phosphate + CoA + H+  (cytosol)

33. UDP-N-acetylglucosamine diphosphorylase, EC 2.7.7.23
   N-Acetyl-D-glucosamine 1-phosphate + H+ + UTP => Diphosphate + UDP-N-acetyl-D-glucosamine  (cytosol)
   Genes: JOKHFD_02681

34. UDP-N-acetylglucosamine 2-epimerase, EC 5.1.3.14
   UDP-N-acetyl-D-glucosamine <=> UDP-N-acetyl-D-mannosamine  (cytosol)

35. UDP-N-acetylglucosamine 1-carboxyvinyltransferase, EC 2.5.1.7
   Phosphoenolpyruvate + UDP-N-acetyl-D-glucosamine => Phosphate + UDP-N-acetyl-3-O-(1-carboxyvinyl)-D-glucosamine  (cytosol)
   Genes: JOKHFD_03878

36. UDP-N-acetylenolpyruvoylglucosamine reductase, EC 1.3.1.98
   H+ + NADPH + UDP-N-acetyl-3-O-(1-carboxyvinyl)-D-glucosamine => NADP+ + UDP-N-acetylmuramate  (cytosol)
   Genes: JOKHFD_01781 or JOKHFD_02420

37. UDP-N-acetylmuramoyl-L-alanine synthetase, EC 6.3.2.8
   L-Alanine + ATP + UDP-N-acetylmuramate => ADP + H+ + Phosphate + UDP-N-acetylmuramoyl-L-alanine  (cytosol)
   Genes: JOKHFD_00056

38. UDP-N-acetylmuramoyl-L-alanyl-D-glutamate synthetase, EC 6.3.2.9
   ATP + D-Glutamate + UDP-N-acetylmuramoyl-L-alanine => ADP + H+ + Phosphate + UDP-N-acetylmuramoyl-L-alanyl-D-glutamate  (cytosol)
   Genes: JOKHFD_00059

39. UDP-N-acetylmuramoyl-L-alanyl-D-glutamyl-meso-2,6-diaminopimelate synthetase, EC 6.3.2.13
   Meso-2,6-Diaminoheptanedioate + ATP + UDP-N-acetylmuramoyl-L-alanyl-D-glutamate => ADP + H+ + Phosphate + UDP-N-acetylmuramoyl-L-alanyl-D-gamma-glutamyl-meso-2,6-diaminopimelate  (cytosol)
   Genes: JOKHFD_00062

40. UTP-glucose-1-phosphate uridylyltransferase (irreversible), EC 2.7.7.64, 2.7.7.9
   D-Glucose 1-phosphate + H+ + UTP => Diphosphate + UDPglucose  (cytosol)
   Genes: JOKHFD_02512

41. Glutamine-fructose-6-phosphate transaminase, EC 2.6.1.16
   D-Fructose 6-phosphate + L-Glutamine => D-Glucosamine 6-phosphate + L-Glutamate  (cytosol)
   Genes: JOKHFD_00979 or JOKHFD_02785

42. Phosphoglucosamine mutase, EC 5.4.2.10
   D-Glucosamine 1-phosphate <=> D-Glucosamine 6-phosphate  (cytosol)
   Genes: JOKHFD_00983

43. Glutamate racemase, EC 5.1.1.3
   D-Glutamate <=> L-Glutamate  (cytosol)
   Genes: JOKHFD_00010 or JOKHFD_03097

44. Myo-inositol 1-phosphatase, EC 3.1.3.25
   H2O + 1D-myo-Inositol 1-phosphate => Myo-Inositol + Phosphate  (cytosol)
   Genes: JOKHFD_00443 or JOKHFD_02727 or JOKHFD_03303 or JOKHFD_04228

45. Undecaprenyl-diphosphatase
   H2O + Undecaprenyl diphosphate => H+ + Phosphate + Undecaprenyl phosphate  (cytosol)
   Genes: JOKHFD_03824

46. GDP-mannose mannosyl hydrolase
   GDP-D-mannose + H2O => GDP + H+ + D-Mannose  (cytosol)

47. GDP-mannose phyrophosphatase, EC 3.6.1.-, 3.6.1.21
   GDP-D-mannose + H2O => GMP + 2 H+ + D-Mannose 1-phosphate  (cytosol)

48. Mannose-1-phosphate guanylyltransferase (GDP), EC 2.7.7.22
   GDP + H+ + D-Mannose 1-phosphate => GDP-D-mannose + Phosphate  (cytosol)
   Genes: JOKHFD_00769 or JOKHFD_01192

Genes: JOKHFD_00830, JOKHFD_00309, JOKHFD_04257, JOKHFD_00646, JOKHFD_01999, JOKHFD_02512, JOKHFD_00979, JOKHFD_02785, JOKHFD_00010, JOKHFD_03097, JOKHFD_00769, JOKHFD_01192, JOKHFD_00443, JOKHFD_02727, JOKHFD_03303, JOKHFD_04228, JOKHFD_00060, JOKHFD_00983, JOKHFD_00062, JOKHFD_03878, JOKHFD_02681, JOKHFD_00057, JOKHFD_00059, JOKHFD_00056, JOKHFD_01781, JOKHFD_02420, JOKHFD_03824, JOKHFD_00061